Alternate Carbon, Levulinate Metabolism in an organism or community that the file does not name
Subsystem of SRR9220554.asm1 (Gibbons-Lab/2021_microbiome_course_data), a genome-scale metabolic model of an organism or community that the file does not name. It holds 7 reactions and 1 gene.
The model file names no subsystems; reactions are grouped by the subsystem or pathway that their identifiers have in BiGG, VMH, KEGG or MetaCyc, so a group may be only a fragment of its pathway.

1. Levulinate CoA ligase
   4 Oxopentanoate + ATP + CoA -> 4 Oxopentanoyl CoA + AMP + Diphosphate  (cytosol)

2. 4 Oxopentanoyl CoA 4 dehydrogenase (NAD)
   4 Oxopentanoyl CoA + H+ + NADH -> 4 Hydroxypentanoyl CoA + NAD+  (cytosol)
   Genes: k141_14_198

3. 4 Hydroxypentanoyl CoA kinase
   4 Hydroxypentanoyl CoA + ATP -> 4 Phosphooxypentanoyl CoA + ADP + H+  (cytosol)

4. 4 (Phosphooxy pentanoyl CoA mutase
   4 Phosphooxypentanoyl CoA -> 3 Pentenoyl CoA + Phosphate  (cytosol)

5. 4 (Phosphooxy pentanoyl CoA mutase
   3 Pentenoyl CoA <-> 2 Pentenoyl CoA  (cytosol)

6. 4 (Phosphooxy pentanoyl CoA mutase
   2 Pentenoyl CoA + H2O -> 3-Hydroxypentoyl-CoA  (cytosol)

7. 4 Oxopentanoyl CoA 4 dehydrogenase (NADP)
   4 Oxopentanoyl CoA + H+ + NADPH -> 4 Hydroxypentanoyl CoA + NADP+  (cytosol)
   Genes: k141_14_198